AGORA2 Escherichia coli KTE129: Methane metabolism
Organism: Escherichia coli KTE129
5 reactions and 6 genes.

- D-arabino-6-Phospho-hex-3-ulose <-> D-Fructose 6-phosphate in the cytosol. 6-phospho-3-hexuloisomerase (EC 5.3.1.27), encoded by WP_000339042.1 or (WIS_RS06035 or WP_001149592.1).
- alpha,beta-Dihydroxyethyl-ThDP + formaldehyde <-> glycerone + proton + Thiamine diphosphate in the cytosol. alpha,beta-Dihydroxyethyl-TPP:formaldehyde glycolaldehydetransferase, encoded by WP_001538379.1.
- formaldehyde + D-xylulose 5-phosphate(2-) <-> glycerone + Glyceraldehyde 3-phosphate in the cytosol. D-Xylulose-5-phosphate:formaldehyde glycolaldehydetransferase, encoded by WP_001538379.1.
- hydroxymethylglutathione + Nicotinamide adenine dinucleotide <-> S-formylglutathionate(1-) + proton + Nicotinamide adenine dinucleotide - reduced in the cytosol. formaldehyde dehydrogenase (EC 1.1.1, 1.1.1.284), encoded by WIS_RS22995 or WP_000842109.1.
- S-(hydroxymethyl)glutathione(1-) + Nicotinamide adenine dinucleotide phosphate <-> S-formylglutathionate(1-) + proton + Nicotinamide adenine dinucleotide phosphate - reduced in the cytosol. S-(hydroxymethyl)glutathione:NADP+ oxidoreductase (EC 1.1.1.284), encoded by WP_000842109.1 or WIS_RS22995.

Genes: WP_000339042.1, WIS_RS06035, WP_001149592.1, WP_001538379.1, WIS_RS22995, WP_000842109.1